Nitrogen metabolism in an organism or community that the file does not name
Subsystem of 2023-04-19_First_EC_model (eljungqvist/eciGEL), a genome-scale metabolic model of an organism or community that the file does not name. It holds 9 reactions and 5 genes.
The model file names no subsystems; reactions are grouped by the subsystem or pathway that their identifiers have in BiGG, VMH, KEGG or MetaCyc, so a group may be only a fragment of its pathway.

1. ethylnitronate:oxygen 2-oxidoreductase (nitrite-forming) (R00025), EC 1.13.12.16
   Oxygen + Reduced FMN + Ethylnitronate => H2O + FMN + 2 H+ + Acetaldehyde + Nitrite  (cytosol)
   Genes: G_IB49_01360

2. ethylnitronate:oxygen 2-oxidoreductase (nitrite-forming) (reversible) (R00025_REV), EC 1.13.12.16
   H2O + FMN + 2 H+ + Acetaldehyde + Nitrite => Oxygen + Reduced FMN + Ethylnitronate  (cytosol)
   Genes: G_IB49_01360

3. nitrite:quinone oxidoreductase (reversible) (R09497_REV_EXP_1), EC 1.7.5.1
   H2O + Nitrite + Quinone => Nitrate + Hydroquinone (C15603)  (cytosol)
   Genes: G_IB49_01145

4. nitrite:ferredoxin oxidoreductase (R00791), EC 1.7.7.2
   2 H+ + 2 Reduced ferredoxin + Nitrate => H2O + Nitrite + 2 Oxidized ferredoxin  (cytosol)
   Genes: G_IB49_01330

5. nitrite:quinone oxidoreductase (reversible) (R09497_REV_EXP_2), EC 1.7.5.1
   H2O + Nitrite + Quinone => Nitrate + Hydroquinone (C15603)  (cytosol)
   Genes: G_IB49_01150

6. nitrite:quinone oxidoreductase (R09497_EXP_1), EC 1.7.5.1
   Nitrate + Hydroquinone (C15603) => H2O + Nitrite + Quinone  (cytosol)
   Genes: G_IB49_01145

7. nitrite:quinone oxidoreductase (reversible) (R09497_REV_EXP_3), EC 1.7.5.1
   H2O + Nitrite + Quinone => Nitrate + Hydroquinone (C15603)  (cytosol)
   Genes: G_IB49_01160

8. nitrite:quinone oxidoreductase (R09497_EXP_2), EC 1.7.5.1
   Nitrate + Hydroquinone (C15603) => H2O + Nitrite + Quinone  (cytosol)
   Genes: G_IB49_01150

9. nitrite:quinone oxidoreductase (R09497_EXP_3), EC 1.7.5.1
   Nitrate + Hydroquinone (C15603) => H2O + Nitrite + Quinone  (cytosol)
   Genes: G_IB49_01160